# Propanoate metabolism - Rhodopseudomonas sp. P2A-2r
KEGG pathway rhor00640
Organism: Rhodopseudomonas sp. P2A-2r (Prokaryotes > Bacteria > Alphaproteobacteria > Rhodopseudomonas)
The steps and any description are KEGG's general ones. This genome's genes are matched to them by orthology.
Only part of this genome's gene assignments is listed here.
Class: Metabolism > Carbohydrate metabolism

## Propanoyl-CoA metabolism, propanoyl-CoA => succinyl-CoA (module M00741, partly present)
Step 1: Propanoyl-CoA => (S)-Methylmalonyl-CoA. ATP + Propanoyl-CoA + HCO3- <=> ADP + Orthophosphate + (S)-Methylmalonyl-CoA (R01859, EC 6.4.1.3). Catalysed by propionyl-CoA carboxylase beta subunit: ONR75_14410.
Step 2: (S)-Methylmalonyl-CoA <=> (R)-Methylmalonyl-CoA. (R)-Methylmalonyl-CoA <=> (S)-Methylmalonyl-CoA (R02765, EC 5.1.99.1). Catalysed by methylmalonyl-CoA/ethylmalonyl-CoA epimerase: mce (ONR75_19820).
Step 3: (R)-Methylmalonyl-CoA <=> Succinyl-CoA (R00833, EC 5.4.99.2). Catalysed by methylmalonyl-CoA mutase: ONR75_22600.

## Further reactions
* Propenoyl-CoA <=> 3-Hydroxypropionyl-CoA. 3-Hydroxypropionyl-CoA <=> Propenoyl-CoA + H2O (R03045, EC 4.2.1.17). Catalysed by 3-hydroxyacyl-CoA dehydrogenase / enoyl-CoA hydratase / 3-hydroxybutyryl-CoA epimerase: ONR75_23800, ONR75_29700, ONR75_31640.
* 3-Oxopropanoate => Acetyl-CoA. 3-Oxopropanoate + CoA + NAD+ <=> Acetyl-CoA + CO2 + NADH + H+ (R00705, EC 1.2.1.18, 1.2.1.27). Catalysed by malonate-semialdehyde dehydrogenase (acetylating) / methylmalonate-semialdehyde dehydrogenase: ONR75_08835.
* 3-Oxopropanoate => Acetyl-CoA. 3-Oxopropanoate + CoA + NADP+ <=> Acetyl-CoA + CO2 + NADPH + H+ (R00706, EC 1.2.1.18). Catalysed by malonate-semialdehyde dehydrogenase (acetylating) / methylmalonate-semialdehyde dehydrogenase: ONR75_08835.
* (2S,3R)-3-Hydroxybutane-1,2,3-tricarboxylate <=> Succinate. (2S,3R)-3-Hydroxybutane-1,2,3-tricarboxylate <=> Pyruvate + Succinate (R00409, EC 4.1.3.30). Catalysed by isocitrate/methylisocitrate lyase: ONR75_29600.
* Propanoyl-CoA <=> Propionyladenylate. Propionyladenylate + CoA <=> AMP + Propanoyl-CoA (R00926, EC 6.2.1.1). Catalysed by acetyl-CoA synthetase: acs (ONR75_01660), ONR75_20795, ONR75_29195.
* Propionyladenylate <=> Propanoate. ATP + Propanoate <=> Diphosphate + Propionyladenylate (R01354, EC 6.2.1.1). Catalysed by acetyl-CoA synthetase: acs, ONR75_20795, ONR75_29195.
* Enzyme N6-(dihydrolipoyl)lysine => Enzyme N6-(lipoyl)lysine. Enzyme N6-(dihydrolipoyl)lysine + NAD+ <=> Enzyme N6-(lipoyl)lysine + NADH + H+ (R07618, EC 1.8.1.4). Catalysed by dihydrolipoyl dehydrogenase: lpdA (ONR75_02480), lpdA (ONR75_19335).
* Propanoate <=> Propanoyl phosphate. ATP + Propanoate <=> ADP + Propanoyl phosphate (R01353, EC 2.7.2.1). Catalysed by acetate kinase: ONR75_00130.
* Propenoyl-CoA => Propanoyl-CoA. Propanoyl-CoA + NADP+ <=> Propenoyl-CoA + NADPH + H+ (R00919, EC 1.3.1.-). Catalysed by acrylyl-CoA reductase (NADPH): ONR75_28875.
* 3-Oxopropanoate <=> beta-Alanine. L-Alanine + 3-Oxopropanoate <=> Pyruvate + beta-Alanine (R00907, EC 2.6.1.18). Catalysed by beta-alanine--pyruvate transaminase: ONR75_22855.
* Acetyl-CoA => Malonyl-CoA. ATP + Acetyl-CoA + HCO3- <=> ADP + Orthophosphate + Malonyl-CoA (R00742, EC 6.4.1.2). Catalysed by acetyl-CoA carboxylase, biotin carboxylase subunit: ONR75_09965, ONR75_10275, accC (ONR75_16555); acetyl-CoA carboxylase carboxyl transferase subunit alpha: ONR75_31220; acetyl-CoA carboxylase carboxyl transferase subunit beta: accD (ONR75_00770).
* Malonyl-CoA => Acetyl-CoA. Malonyl-CoA <=> Acetyl-CoA + CO2 (R00233, EC 4.1.1.9). Catalysed by malonyl-CoA decarboxylase: ONR75_09765.
* (S)-Methylmalonate semialdehyde => Propanoyl-CoA. (S)-Methylmalonate semialdehyde + CoA + NAD+ <=> Propanoyl-CoA + CO2 + NADH + H+ (R00935, EC 1.2.1.27). Catalysed by malonate-semialdehyde dehydrogenase (acetylating) / methylmalonate-semialdehyde dehydrogenase: ONR75_08835.
* Succinate <=> Succinyl-CoA. ATP + Succinate + CoA <=> ADP + Orthophosphate + Succinyl-CoA (R00405, EC 6.2.1.5). Catalysed by succinyl-CoA synthetase alpha subunit: sucD (ONR75_02440).
